EMBL GEMs Ruminococcus albus 7 DSM 20455: Transport, Outer Membrane
Organism: Ruminococcus albus 7 DSM 20455
4 reactions.
The model file names no subsystems; reactions are grouped by the subsystem or pathway that their identifiers have in BiGG, VMH, KEGG or MetaCyc, so a group may be only a fragment of its pathway.

1. 3OXOADPt LPAREN ex RPAREN (3OXOADPt_ex)
   3-Oxoadipate [extracellular space] ⇌ 3-Oxoadipate [periplasm]

2. Catechol transport via diffusion  extracellular to periplasm (CATECHOLtex)
   Catechol [extracellular space] ⇌ Catechol [periplasm]

3. Guanine transport via diffusion (extracellular to periplasm) (GUAtex)
   Guanine [extracellular space] ⇌ Guanine [periplasm]

4. 4-hydroxyphenylacetate transport via diffusion (extracellular to periplasm) (HPAtex)
   4-Hydroxyphenylacetate [extracellular space] ⇌ 4-Hydroxyphenylacetate [periplasm]